RECON1 (escher/escher.github.io): Oxidative Phosphorylation (part 2 of 2)
Organism: Homo sapiens
5 reactions and 37 genes.
The model file names no subsystems; reactions are grouped by the subsystem or pathway that their identifiers have in BiGG, VMH, KEGG or MetaCyc, so a group may be only a fragment of its pathway.

(continued) ATP5MC1 and ATP5ME and ATP5PF and ATP5MF) or (ATP5PD and ATP5MG and NSF and ATP5PB and ATP5MC3 and ATP5ME and ATP5PF and ATP5MF) or (ATP5PD and ATP5MG and NSF and ATP5PB and ATP5MC3 and ATP5ME and ATP5PF and ATP5MF) or (ATP5PD and ATP5MG and NSF and ATP5PB and ATP5MC3 and ATP5ME and ATP5PF and ATP5MF) or (ATP5PD and ATP5MG and NSF and ATP5PB and ATP5MC3 and ATP5ME and ATP5PF and ATP5MF) or (ATP5PD and ATP5MG and NSF and ATP5PB and ATP5MC1 and ATP5ME and ATP5PF and ATP5MF) or (ATP5PD and ATP5MG and NSF and ATP5PB and ATP5MC2 and ATP5ME and ATP5PF and ATP5MF) or (ATP5PD and ATP5MG and NSF and ATP5PB and ATP5MC3 and ATP5ME and ATP5PF and ATP5MF) or (ATP5PD and ATP5MG and NSF and ATP5PB and ATP5MC2 and ATP5ME and ATP5PF and ATP5MF) or (ATP5PD and ATP5MG and NSF and ATP5PB and ATP5MC3 and ATP5ME and ATP5PF and ATP5MF) or (ATP5PD and ATP5MG and NSF and ATP5PB and ATP5MC1 and ATP5ME and ATP5PF and ATP5MF) or (ATP5PD and ATP5MG and NSF and ATP5PB and ATP5MC2 and ATP5ME and ATP5PF and ATP5MF) or (ATP5PD and ATP5MG and NSF and ATP5PB and ATP5MC1 and ATP5ME and ATP5PF and ATP5MF) or (ATP5PD and ATP5MG and NSF and ATP5PB and ATP5MC2 and ATP5ME and ATP5PF and ATP5MF) or (ATP5PD and ATP5MG and NSF and ATP5PB and ATP5MC2 and ATP5ME and ATP5PF and ATP5MF) or (ATP5PD and ATP5MG and NSF and ATP5PB and ATP5MC3 and ATP5ME and ATP5PF and ATP5MF) or (ATP5PD and ATP5MG and NSF and ATP5PB and ATP5MC3 and ATP5ME and ATP5PF and ATP5MF) or (ATP5PD and ATP5MG and NSF and ATP5PB and ATP5MC3 and ATP5ME and ATP5PF and ATP5MF) or (ATP5PD and ATP5MG and NSF and ATP5PB and ATP5MC2 and ATP5ME and ATP5PF and ATP5MF) or (ATP5PD and ATP5MG and NSF and ATP5PB and ATP5MC2 and ATP5ME and ATP5PF and ATP5MF) or (ATP5PD and ATP5MG and NSF and ATP5PB and ATP5MC1 and ATP5ME and ATP5PF and ATP5MF) or (ATP5PD and ATP5MG and NSF and ATP5PB and ATP5MC2 and ATP5ME and ATP5PF and ATP5MF) or (ATP5PD and ATP5MG and NSF and ATP5PB and ATP5MC1 and ATP5ME and ATP5PF and ATP5MF) or (ATP5PD and ATP5MG and NSF and ATP5PB and ATP5MC2 and ATP5ME and ATP5PF and ATP5MF) or (ATP5PD and ATP5MG and NSF and ATP5PB and ATP5MC1 and ATP5ME and ATP5PF and ATP5MF) or (ATP5PD and ATP5MG and NSF and ATP5PB and ATP5MC1 and ATP5ME and ATP5PF and ATP5MF) or (ATP5PD and ATP5MG and NSF and ATP5PB and ATP5MC1 and ATP5ME and ATP5PF and ATP5MF) or (ATP5PD and ATP5MG and NSF and ATP5PB and ATP5MC3 and ATP5ME and ATP5PF and ATP5MF) or (ATP5PD and ATP5MG and NSF and ATP5PB and ATP5MC3 and ATP5ME and ATP5PF and ATP5MF) or (ATP5PD and ATP5MG and NSF and ATP5PB and ATP5MC2 and ATP5ME and ATP5PF and ATP5MF) or (ATP5PD and ATP5MG and NSF and ATP5PB and ATP5MC1 and ATP5ME and ATP5PF and ATP5MF) or (ATP5PD and ATP5MG and NSF and ATP5PB and ATP5MC1 and ATP5ME and ATP5PF and ATP5MF) or (ATP5PD and ATP5MG and NSF and ATP5PB and ATP5MC2 and ATP5ME and ATP5PF and ATP5MF) or (ATP5PD and ATP5MG and NSF and ATP5PB and ATP5MC3 and ATP5ME and ATP5PF and ATP5MF) or (ATP5PD and ATP5MG and NSF and ATP5PB and ATP5MC1 and ATP5ME and ATP5PF and ATP5MF) or (ATP5PD and ATP5MG and NSF and ATP5PB and ATP5MC2 and ATP5ME and ATP5PF and ATP5MF) or (ATP5PD and ATP5MG and NSF and ATP5PB and ATP5MC1 and ATP5ME and ATP5PF and ATP5MF) or (ATP5PD and ATP5MG and NSF and ATP5PB and ATP5MC1 and ATP5ME and ATP5PF and ATP5MF) or (ATP5PD and ATP5MG and NSF and ATP5PB and ATP5MC3 and ATP5ME and ATP5PF and ATP5MF) or (ATP5PD and ATP5MG and NSF and ATP5PB and ATP5MC3 and ATP5ME and ATP5PF and ATP5MF) or (ATP5PD and ATP5MG and NSF and ATP5PB and ATP5MC2 and ATP5ME and ATP5PF and ATP5MF) or (ATP5PD and ATP5MG and NSF and ATP5PB and ATP5MC2 and ATP5ME and ATP5PF and ATP5MF) or (ATP5PD and ATP5MG and NSF and ATP5PB and ATP5MC1 and ATP5ME and ATP5PF and ATP5MF) or (ATP5PD and ATP5MG and NSF and ATP5PB and ATP5MC3 and ATP5ME and ATP5PF and ATP5MF) or (ATP5PD and ATP5MG and NSF and ATP5PB and ATP5MC1 and ATP5ME and ATP5PF and ATP5MF) or (ATP5PD and ATP5MG and NSF and ATP5PB and ATP5MC2 and ATP5ME and ATP5PF and ATP5MF) or (ATP5PD and ATP5MG and NSF and ATP5PB and ATP5MC1 and ATP5ME and ATP5PF and ATP5MF) or (ATP5PD and ATP5MG and NSF and ATP5PB and ATP5MC3 and ATP5ME and ATP5PF and ATP5MF) or (ATP5PD and ATP5MG and NSF and ATP5PB and ATP5MC2 and ATP5ME and ATP5PF and ATP5MF) or (ATP5PD and ATP5MG and NSF and ATP5PB and ATP5MC3 and ATP5ME and ATP5PF and ATP5MF) or (ATP5PD and ATP5MG and NSF and ATP5PB and ATP5MC3 and ATP5ME and ATP5PF and ATP5MF) or (ATP5PD and ATP5MG and NSF and ATP5PB and ATP5MC3 and ATP5ME and ATP5PF and ATP5MF) or (ATP5PD and ATP5MG and NSF and ATP5PB and ATP5MC3 and ATP5ME and ATP5PF and ATP5MF) or (ATP5PD and ATP5MG and NSF and ATP5PB and ATP5MC2 and ATP5ME and ATP5PF and ATP5MF) or (ATP5PD and ATP5MG and NSF and ATP5PB and ATP5MC3 and ATP5ME and ATP5PF and ATP5MF) or (ATP5PD and ATP5MG and NSF and ATP5PB and ATP5MC1 and ATP5ME and ATP5PF and ATP5MF) or (ATP5PD and ATP5MG and NSF and ATP5PB and ATP5MC1 and ATP5ME and ATP5PF and ATP5MF) or (ATP5PD and ATP5MG and NSF and ATP5PB and ATP5MC1 and ATP5ME and ATP5PF and ATP5MF) or (ATP5PD and ATP5MG and NSF and ATP5PB and ATP5MC2 and ATP5ME and ATP5PF and ATP5MF) or (ATP5PD and ATP5MG and NSF and ATP5PB and ATP5MC3 and ATP5ME and ATP5PF and ATP5MF) or (ATP5PD and ATP5MG and NSF and ATP5PB and ATP5MC2 and ATP5ME and ATP5PF and ATP5MF) or (ATP5PD and ATP5MG and NSF and ATP5PB and ATP5MC3 and ATP5ME and ATP5PF and ATP5MF) or (ATP5PD and ATP5MG and NSF and ATP5PB and ATP5MC2 and ATP5ME and ATP5PF and ATP5MF) or (ATP5PD and ATP5MG and NSF and ATP5PB and ATP5MC3 and ATP5ME and ATP5PF and ATP5MF) or (ATP5PD and ATP5MG and NSF and ATP5PB and ATP5MC1 and ATP5ME and ATP5PF and ATP5MF) or (ATP5PD and ATP5MG and NSF and ATP5PB and ATP5MC1 and ATP5ME and ATP5PF and ATP5MF) or (ATP5PD and ATP5MG and NSF and ATP5PB and ATP5MC2 and ATP5ME and ATP5PF and ATP5MF) or (ATP5PD and ATP5MG and NSF and ATP5PB and ATP5MC1 and ATP5ME and ATP5PF and ATP5MF) or (ATP5PD and ATP5MG and NSF and ATP5PB and ATP5MC3 and ATP5ME and ATP5PF and ATP5MF) or (ATP5PD and ATP5MG and NSF and ATP5PB and ATP5MC3 and ATP5ME and ATP5PF and ATP5MF) or (ATP5PD and ATP5MG and NSF and ATP5PB and ATP5MC1 and ATP5ME and ATP5PF and ATP5MF) or (ATP5PD and ATP5MG and NSF and ATP5PB and ATP5MC3 and ATP5ME and ATP5PF and ATP5MF) or (ATP5PD and ATP5MG and NSF and ATP5PB and ATP5MC3 and ATP5ME and ATP5PF and ATP5MF) or (ATP5PD and ATP5MG and NSF and ATP5PB and ATP5MC3 and ATP5ME and ATP5PF and ATP5MF) or (ATP5PD and ATP5MG and NSF and ATP5PB and ATP5MC1 and ATP5ME and ATP5PF and ATP5MF) or (ATP5PD and ATP5MG and NSF and ATP5PB and ATP5MC2 and ATP5ME and ATP5PF and ATP5MF) or (ATP5PD and ATP5MG and NSF and ATP5PB and ATP5MC3 and ATP5ME and ATP5PF and ATP5MF) or (ATP5PD and ATP5MG and NSF and ATP5PB and ATP5MC3 and ATP5ME and ATP5PF and ATP5MF) or (ATP5PD and ATP5MG and NSF and ATP5PB and ATP5MC1 and ATP5ME and ATP5PF and ATP5MF) or (ATP5PD and ATP5MG and NSF and ATP5PB and ATP5MC1 and ATP5ME and ATP5PF and ATP5MF) or (ATP5PD and ATP5MG and NSF and ATP5PB and ATP5MC1 and ATP5ME and ATP5PF and ATP5MF) or (ATP5PD and ATP5MG and NSF and ATP5PB and ATP5MC3 and ATP5ME and ATP5PF and ATP5MF) or (ATP5PD and ATP5MG and NSF and ATP5PB and ATP5MC3 and ATP5ME and ATP5PF and ATP5MF) or (ATP5PD and ATP5MG and NSF and ATP5PB and ATP5MC3 and ATP5ME and ATP5PF and ATP5MF) or (ATP5PD and ATP5MG and NSF and ATP5PB and ATP5MC3 and ATP5ME and ATP5PF and ATP5MF) or (ATP5PD and ATP5MG and NSF and ATP5PB and ATP5MC2 and ATP5ME and ATP5PF and ATP5MF) or (ATP5PD and ATP5MG and NSF and ATP5PB and ATP5MC3 and ATP5ME and ATP5PF and ATP5MF) or (ATP5PD and ATP5MG and NSF and ATP5PB and ATP5MC2 and ATP5ME and ATP5PF and ATP5MF) or (ATP5PD and ATP5MG and NSF and ATP5PB and ATP5MC1 and ATP5ME and ATP5PF and ATP5MF) or (ATP5PD and ATP5MG and NSF and ATP5PB and ATP5MC2 and ATP5ME and ATP5PF and ATP5MF) or (ATP5PD and ATP5MG and NSF and ATP5PB and ATP5MC1 and ATP5ME and ATP5PF and ATP5MF) or (ATP5PD and ATP5MG and NSF and ATP5PB and ATP5MC3 and ATP5ME and ATP5PF and ATP5MF) or (ATP5PD and ATP5MG and NSF and ATP5PB and ATP5MC2 and ATP5ME and ATP5PF and ATP5MF) or (ATP5PD and ATP5MG and NSF and ATP5PB and ATP5MC1 and ATP5ME and ATP5PF and ATP5MF) or (ATP5PD and ATP5MG and NSF and ATP5PB and ATP5MC1 and ATP5ME and ATP5PF and ATP5MF) or (ATP5PD and ATP5MG and NSF and ATP5PB and ATP5MC3 and ATP5ME and ATP5PF and ATP5MF) or (ATP5PD and ATP5MG and NSF and ATP5PB and ATP5MC3 and ATP5ME and ATP5PF and ATP5MF) or (ATP5PD and ATP5MG and NSF and ATP5PB and ATP5MC1 and ATP5ME and ATP5PF and ATP5MF) or (ATP5PD and ATP5MG and NSF and ATP5PB and ATP5MC3 and ATP5ME and ATP5PF and ATP5MF) or (ATP5PD and ATP5MG and NSF and ATP5PB and ATP5MC2 and ATP5ME and ATP5PF and ATP5MF) or (ATP5PD and ATP5MG and NSF and ATP5PB and ATP5MC1 and ATP5ME and ATP5PF and ATP5MF) or (ATP5PD and ATP5MG and NSF and ATP5PB and ATP5MC2 and ATP5ME and ATP5PF and ATP5MF) or (ATP5PD and ATP5MG and NSF and ATP5PB and ATP5MC3 and ATP5ME and ATP5PF and ATP5MF) or (ATP5PD and ATP5MG and NSF and ATP5PB and ATP5MC2 and ATP5ME and ATP5PF and ATP5MF) or (ATP5PD and ATP5MG and NSF and ATP5PB and ATP5MC1 and ATP5ME and ATP5PF and ATP5MF) or (ATP5PD and ATP5MG and NSF and ATP5PB and ATP5MC3 and ATP5ME and ATP5PF and ATP5MF) or (ATP5PD and ATP5MG and NSF and ATP5PB and ATP5MC3 and ATP5ME and ATP5PF and ATP5MF) or (ATP5PD and ATP5MG and NSF and ATP5PB and ATP5MC1 and ATP5ME and ATP5PF and ATP5MF) or (ATP5PD and ATP5MG and NSF and ATP5PB and ATP5MC1 and ATP5ME and ATP5PF and ATP5MF) or (ATP5PD and ATP5MG and NSF and ATP5PB and ATP5MC1 and ATP5ME and ATP5PF and ATP5MF) or (ATP5PD and ATP5MG and NSF and ATP5PB and ATP5MC1 and ATP5ME and ATP5PF and ATP5MF) or (ATP5PD and ATP5MG and NSF and ATP5PB and ATP5MC2 and ATP5ME and ATP5PF and ATP5MF) or (ATP5PD and ATP5MG and NSF and ATP5PB and ATP5MC3 and ATP5ME and ATP5PF and ATP5MF) or (ATP5PD and ATP5MG and NSF and ATP5PB and ATP5MC2 and ATP5ME and ATP5PF and ATP5MF) or (ATP5PD and ATP5MG and NSF and ATP5PB and ATP5MC1 and ATP5ME and ATP5PF and ATP5MF) or (ATP5PD and ATP5MG and NSF and ATP5PB and ATP5MC3 and ATP5ME and ATP5PF and ATP5MF) or (ATP5PD and ATP5MG and NSF and ATP5PB and ATP5MC3 and ATP5ME and ATP5PF and ATP5MF) or (ATP5PD and ATP5MG and NSF and ATP5PB and ATP5MC1 and ATP5ME and ATP5PF and ATP5MF) or (ATP5PD and ATP5MG and NSF and ATP5PB and ATP5MC3 and ATP5ME and ATP5PF and ATP5MF) or (ATP5PD and ATP5MG and NSF and ATP5PB and ATP5MC1 and ATP5ME and ATP5PF and ATP5MF) or (ATP5PD and ATP5MG and NSF and ATP5PB and ATP5MC2 and ATP5ME and ATP5PF and ATP5MF) or (ATP5PD and ATP5MG and NSF and ATP5PB and ATP5MC3 and ATP5ME and ATP5PF and ATP5MF) or (ATP5PD and ATP5MG and NSF and ATP5PB and ATP5MC3 and ATP5ME and ATP5PF and ATP5MF) or (ATP5PD and ATP5MG and NSF and ATP5PB and ATP5MC2 and ATP5ME and ATP5PF and ATP5MF) or (ATP5PD and ATP5MG and NSF and ATP5PB and ATP5MC3 and ATP5ME and ATP5PF and ATP5MF) or (ATP5PD and ATP5MG and NSF and ATP5PB and ATP5MC3 and ATP5ME and ATP5PF and ATP5MF) or (ATP5PD and ATP5MG and NSF and ATP5PB and ATP5MC1 and ATP5ME and ATP5PF and ATP5MF) or (ATP5PD and ATP5MG and NSF and ATP5PB and ATP5MC3 and ATP5ME and ATP5PF and ATP5MF) or (ATP5PD and ATP5MG and NSF and ATP5PB and ATP5MC1 and ATP5ME and ATP5PF and ATP5MF) or (ATP5PD and ATP5MG and NSF and ATP5PB and ATP5MC1 and ATP5ME and ATP5PF and ATP5MF) or (ATP5PD and ATP5MG and NSF and ATP5PB and ATP5MC2 and ATP5ME and ATP5PF and ATP5MF) or (ATP5PD and ATP5MG and NSF and ATP5PB and ATP5MC2 and ATP5ME and ATP5PF and ATP5MF) or (ATP5PD and ATP5MG and NSF and ATP5PB and ATP5MC1 and ATP5ME and ATP5PF and ATP5MF) or (ATP5PD and ATP5MG and NSF and ATP5PB and ATP5MC1 and ATP5ME and ATP5PF and ATP5MF) or (ATP5PD and ATP5MG and NSF and ATP5PB and ATP5MC3 and ATP5ME and ATP5PF and ATP5MF) or (ATP5PD and ATP5MG and NSF and ATP5PB and ATP5MC3 and ATP5ME and ATP5PF and ATP5MF) or (ATP5PD and ATP5MG and NSF and ATP5PB and ATP5MC3 and ATP5ME and ATP5PF and ATP5MF) or (ATP5PD and ATP5MG and NSF and ATP5PB and ATP5MC3 and ATP5ME and ATP5PF and ATP5MF) or (ATP5PD and ATP5MG and NSF and ATP5PB and ATP5MC3 and ATP5ME and ATP5PF and ATP5MF) or (ATP5PD and ATP5MG and NSF and ATP5PB and ATP5MC2 and ATP5ME and ATP5PF and ATP5MF) or (ATP5PD and ATP5MG and NSF and ATP5PB and ATP5MC3 and ATP5ME and ATP5PF and ATP5MF) or (ATP5PD and ATP5MG and NSF and ATP5PB and ATP5MC1 and ATP5ME and ATP5PF and ATP5MF) or (ATP5PD and ATP5MG and NSF and ATP5PB and ATP5MC3 and ATP5ME and ATP5PF and ATP5MF) or (ATP5PD and ATP5MG and NSF and ATP5PB and ATP5MC1 and ATP5ME and ATP5PF and ATP5MF) or (ATP5PD and ATP5MG and NSF and ATP5PB and ATP5MC3 and ATP5ME and ATP5PF and ATP5MF) or (ATP5PD and ATP5MG and NSF and ATP5PB and ATP5MC3 and ATP5ME and ATP5PF and ATP5MF) or (ATP5PD and ATP5MG and NSF and ATP5PB and ATP5MC2 and ATP5ME and ATP5PF and ATP5MF) or (ATP5PD and ATP5MG and NSF and ATP5PB and ATP5MC3 and ATP5ME and ATP5PF and ATP5MF) or (ATP5PD and ATP5MG and NSF and ATP5PB and ATP5MC1 and ATP5ME and ATP5PF and ATP5MF) or (ATP5PD and ATP5MG and NSF and ATP5PB and ATP5MC2 and ATP5ME and ATP5PF and ATP5MF) or (ATP5PD and ATP5MG and NSF and ATP5PB and ATP5MC3 and ATP5ME and ATP5PF and ATP5MF) or (ATP5PD and ATP5MG and NSF and ATP5PB and ATP5MC1 and ATP5ME and ATP5PF and ATP5MF) or (ATP5PD and ATP5MG and NSF and ATP5PB and ATP5MC3 and ATP5ME and ATP5PF and ATP5MF) or (ATP5PD and ATP5MG and NSF and ATP5PB and ATP5MC3 and ATP5ME and ATP5PF and ATP5MF) or (ATP5PD and ATP5MG and NSF and ATP5PB and ATP5MC3 and ATP5ME and ATP5PF and ATP5MF) or (ATP5PD and ATP5MG and NSF and ATP5PB and ATP5MC3 and ATP5ME and ATP5PF and ATP5MF) or (ATP5PD and ATP5MG and NSF and ATP5PB and ATP5MC1 and ATP5ME and ATP5PF and ATP5MF) or (ATP5PD and ATP5MG and NSF and ATP5PB and ATP5MC3 and ATP5ME and ATP5PF and ATP5MF) or (ATP5PD and ATP5MG and NSF and ATP5PB and ATP5MC3 and ATP5ME and ATP5PF and ATP5MF) or (ATP5PD and ATP5MG and NSF and ATP5PB and ATP5MC3 and ATP5ME and ATP5PF and ATP5MF) or (ATP5PD and ATP5MG and NSF and ATP5PB and ATP5MC3 and ATP5ME and ATP5PF and ATP5MF) or (ATP5PD and ATP5MG and NSF and ATP5PB and ATP5MC2 and ATP5ME and ATP5PF and ATP5MF) or (ATP5PD and ATP5MG and NSF and ATP5PB and ATP5MC3 and ATP5ME and ATP5PF and ATP5MF) or (ATP5PD and ATP5MG and NSF and ATP5PB and ATP5MC2 and ATP5ME and ATP5PF and ATP5MF) or (ATP5PD and ATP5MG and NSF and ATP5PB and ATP5MC2 and ATP5ME and ATP5PF and ATP5MF) or (ATP5PD and ATP5MG and NSF and ATP5PB and ATP5MC3 and ATP5ME and ATP5PF and ATP5MF) or (ATP5PD and ATP5MG and NSF and ATP5PB and ATP5MC1 and ATP5ME and ATP5PF and ATP5MF) or (ATP5PD and ATP5MG and NSF and ATP5PB and ATP5MC1 and ATP5ME and ATP5PF and ATP5MF) or (ATP5PD and ATP5MG and NSF and ATP5PB and ATP5MC1 and ATP5ME and ATP5PF and ATP5MF) or (ATP5PD and ATP5MG and NSF and ATP5PB and ATP5MC3 and ATP5ME and ATP5PF and ATP5MF) or (ATP5PD and ATP5MG and NSF and ATP5PB and ATP5MC2 and ATP5ME and ATP5PF and ATP5MF) or (ATP5PD and ATP5MG and NSF and ATP5PB and ATP5MC3 and ATP5ME and ATP5PF and ATP5MF) or (ATP5PD and ATP5MG and NSF and ATP5PB and ATP5MC3 and ATP5ME and ATP5PF and ATP5MF) or (ATP5PD and ATP5MG and NSF and ATP5PB and ATP5MC1 and ATP5ME and ATP5PF and ATP5MF) or (ATP5PD and ATP5MG and NSF and ATP5PB and ATP5MC1 and ATP5ME and ATP5PF and ATP5MF) or (ATP5PD and ATP5MG and NSF and ATP5PB and ATP5MC3 and ATP5ME and ATP5PF and ATP5MF) or (ATP5PD and ATP5MG and NSF and ATP5PB and ATP5MC3 and ATP5ME and ATP5PF and ATP5MF) or (ATP5PD and ATP5MG and NSF and ATP5PB and ATP5MC2 and ATP5ME and ATP5PF and ATP5MF) or (ATP5PD and ATP5MG and NSF and ATP5PB and ATP5MC3 and ATP5ME and ATP5PF and ATP5MF) or (ATP5PD and ATP5MG and NSF and ATP5PB and ATP5MC3 and ATP5ME and ATP5PF and ATP5MF) or (ATP5PD and ATP5MG and NSF and ATP5PB and ATP5MC3 and ATP5ME and ATP5PF and ATP5MF) or (ATP5PD and ATP5MG and NSF and ATP5PB and ATP5MC3 and ATP5ME and ATP5PF and ATP5MF) or (ATP5PD and ATP5MG and NSF and ATP5PB and ATP5MC1 and ATP5ME and ATP5PF and ATP5MF) or (ATP5PD and ATP5MG and NSF and ATP5PB and ATP5MC3 and ATP5ME and ATP5PF and ATP5MF) or (ATP5PD and ATP5MG and NSF and ATP5PB and ATP5MC1 and ATP5ME and ATP5PF and ATP5MF) or (ATP5PD and ATP5MG and NSF and ATP5PB and ATP5MC1 and ATP5ME and ATP5PF and ATP5MF) or (ATP5PD and ATP5MG and NSF and ATP5PB and ATP5MC2 and ATP5ME and ATP5PF and ATP5MF) or (ATP5PD and ATP5MG and NSF and ATP5PB and ATP5MC1 and ATP5ME and ATP5PF and ATP5MF) or (ATP5PD and ATP5MG and NSF and ATP5PB and ATP5MC3 and ATP5ME and ATP5PF and ATP5MF) or (ATP5PD and ATP5MG and NSF and ATP5PB and ATP5MC3 and ATP5ME and ATP5PF and ATP5MF) or (ATP5PD and ATP5MG and NSF and ATP5PB and ATP5MC2 and ATP5ME and ATP5PF and ATP5MF) or (ATP5PD and ATP5MG and NSF and ATP5PB and ATP5MC3 and ATP5ME and ATP5PF and ATP5MF) or (ATP5PD and ATP5MG and NSF and ATP5PB and ATP5MC3 and ATP5ME and ATP5PF and ATP5MF) or (ATP5PD and ATP5MG and NSF and ATP5PB and ATP5MC3 and ATP5ME and ATP5PF and ATP5MF) or (ATP5PD and ATP5MG and NSF and ATP5PB and ATP5MC3 and ATP5ME and ATP5PF and ATP5MF) or (ATP5PD and ATP5MG and NSF and ATP5PB and ATP5MC2 and ATP5ME and ATP5PF and ATP5MF) or (ATP5PD and ATP5MG and NSF and ATP5PB and ATP5MC3 and ATP5ME and ATP5PF and ATP5MF) or (ATP5PD and ATP5MG and NSF and ATP5PB and ATP5MC3 and ATP5ME and ATP5PF and ATP5MF) or (ATP5PD and ATP5MG and NSF and ATP5PB and ATP5MC2 and ATP5ME and ATP5PF and ATP5MF) or (ATP5PD and ATP5MG and NSF and ATP5PB and ATP5MC1 and ATP5ME and ATP5PF and ATP5MF) or (ATP5PD and ATP5MG and NSF and ATP5PB and ATP5MC3 and ATP5ME and ATP5PF and ATP5MF) or (ATP5PD and ATP5MG and NSF and ATP5PB and ATP5MC3 and ATP5ME and ATP5PF and ATP5MF) or (ATP5PD and ATP5MG and NSF and ATP5PB and ATP5MC2 and ATP5ME and ATP5PF and ATP5MF) or (ATP5PD and ATP5MG and NSF and ATP5PB and ATP5MC2 and ATP5ME and ATP5PF and ATP5MF) or (ATP5PD and ATP5MG and NSF and ATP5PB and ATP5MC3 and ATP5ME and ATP5PF and ATP5MF) or (ATP5PD and ATP5MG and NSF and ATP5PB and ATP5MC3 and ATP5ME and ATP5PF and ATP5MF) or (ATP5PD and ATP5MG and NSF and ATP5PB and ATP5MC3 and ATP5ME and ATP5PF and ATP5MF) or (ATP5PD and ATP5MG and NSF and ATP5PB and ATP5MC2 and ATP5ME and ATP5PF and ATP5MF) or (ATP5PD and ATP5MG and NSF and ATP5PB and ATP5MC1 and ATP5ME and ATP5PF and ATP5MF) or (ATP5PD and ATP5MG and NSF and ATP5PB and ATP5MC1 and ATP5ME and ATP5PF and ATP5MF) or (ATP5PD and ATP5MG and NSF and ATP5PB and ATP5MC1 and ATP5ME and ATP5PF and ATP5MF) or (ATP5PD and ATP5MG and NSF and ATP5PB and ATP5MC2 and ATP5ME and ATP5PF and ATP5MF) or (ATP5PD and ATP5MG and NSF and ATP5PB and ATP5MC3 and ATP5ME and ATP5PF and ATP5MF) or (ATP5PD and ATP5MG and NSF and ATP5PB and ATP5MC3 and ATP5ME and ATP5PF and ATP5MF) or (ATP5PD and ATP5MG and NSF and ATP5PB and ATP5MC2 and ATP5ME and ATP5PF and ATP5MF) or (ATP5PD and ATP5MG and NSF and ATP5PB and ATP5MC2 and ATP5ME and ATP5PF and ATP5MF) or (ATP5PD and ATP5MG and NSF and ATP5PB and ATP5MC3 and ATP5ME and ATP5PF and ATP5MF) or (ATP5PD and ATP5MG and NSF and ATP5PB and ATP5MC3 and ATP5ME and ATP5PF and ATP5MF) or (ATP5PD and ATP5MG and NSF and ATP5PB and ATP5MC1 and ATP5ME and ATP5PF and ATP5MF) or (ATP5PD and ATP5MG and NSF and ATP5PB and ATP5MC3 and ATP5ME and ATP5PF and ATP5MF) or (ATP5PD and ATP5MG and NSF and ATP5PB and ATP5MC1 and ATP5ME and ATP5PF and ATP5MF) or (ATP5PD and ATP5MG and NSF and ATP5PB and ATP5MC2 and ATP5ME and ATP5PF and ATP5MF) or (ATP5PD and ATP5MG and NSF and ATP5PB and ATP5MC1 and ATP5ME and ATP5PF and ATP5MF) or (ATP5PD and ATP5MG and NSF and ATP5PB and ATP5MC2 and ATP5ME and ATP5PF and ATP5MF) or (ATP5PD and ATP5MG and NSF and ATP5PB and ATP5MC1 and ATP5ME and ATP5PF and ATP5MF) or (ATP5PD and ATP5MG and NSF and ATP5PB and ATP5MC2 and ATP5ME and ATP5PF and ATP5MF) or (ATP5PD and ATP5MG and NSF and ATP5PB and ATP5MC3 and ATP5ME and ATP5PF and ATP5MF) or (ATP5PD and ATP5MG and NSF and ATP5PB and ATP5MC3 and ATP5ME and ATP5PF and ATP5MF) or (ATP5PD and ATP5MG and NSF and ATP5PB and ATP5MC3 and ATP5ME and ATP5PF and ATP5MF) or (ATP5PD and ATP5MG and NSF and ATP5PB and ATP5MC3 and ATP5ME and ATP5PF and ATP5MF) or (ATP5PD and ATP5MG and NSF and ATP5PB and ATP5MC1 and ATP5ME and ATP5PF and ATP5MF) or (ATP5PD and ATP5MG and NSF and ATP5PB and ATP5MC3 and ATP5ME and ATP5PF and ATP5MF) or (ATP5PD and ATP5MG and NSF and ATP5PB and ATP5MC2 and ATP5ME and ATP5PF and ATP5MF) or (ATP5PD and ATP5MG and NSF and ATP5PB and ATP5MC3 and ATP5ME and ATP5PF and ATP5MF) or (ATP5PD and ATP5MG and NSF and ATP5PB and ATP5MC3 and ATP5ME and ATP5PF and ATP5MF) or (ATP5PD and ATP5MG and NSF and ATP5PB and ATP5MC1 and ATP5ME and ATP5PF and ATP5MF) or (ATP5PD and ATP5MG and NSF and ATP5PB and ATP5MC3 and ATP5ME and ATP5PF and ATP5MF) or (ATP5PD and ATP5MG and NSF and ATP5PB and ATP5MC2 and ATP5ME and ATP5PF and ATP5MF) or (ATP5PD and ATP5MG and NSF and ATP5PB and ATP5MC3 and ATP5ME and ATP5PF and ATP5MF) or (ATP5PD and ATP5MG and NSF and ATP5PB and ATP5MC2 and ATP5ME and ATP5PF and ATP5MF) or (ATP5PD and ATP5MG and NSF and ATP5PB and ATP5MC3 and ATP5ME and ATP5PF and ATP5MF) or (ATP5PD and ATP5MG and NSF and ATP5PB and ATP5MC2 and ATP5ME and ATP5PF and ATP5MF) or (ATP5PD and ATP5MG and NSF and ATP5PB and ATP5MC2 and ATP5ME and ATP5PF and ATP5MF) or (ATP5PD and ATP5MG and NSF and ATP5PB and ATP5MC1 and ATP5ME and ATP5PF and ATP5MF) or (ATP5PD and ATP5MG and NSF and ATP5PB and ATP5MC1 and ATP5ME and ATP5PF and ATP5MF) or (ATP5PD and ATP5MG and NSF and ATP5PB and ATP5MC1 and ATP5ME and ATP5PF and ATP5MF) or (ATP5PD and ATP5MG and NSF and ATP5PB and ATP5MC3 and ATP5ME and ATP5PF and ATP5MF) or (ATP5PD and ATP5MG and NSF and ATP5PB and ATP5MC2 and ATP5ME and ATP5PF and ATP5MF) or (ATP5PD and ATP5MG and NSF and ATP5PB and ATP5MC2 and ATP5ME and ATP5PF and ATP5MF) or (ATP5PD and ATP5MG and NSF and ATP5PB and ATP5MC2 and ATP5ME and ATP5PF and ATP5MF) or (ATP5PD and ATP5MG and NSF and ATP5PB and ATP5MC1 and ATP5ME and ATP5PF and ATP5MF) or (ATP5PD and ATP5MG and NSF and ATP5PB and ATP5MC3 and ATP5ME and ATP5PF and ATP5MF) or (ATP5PD and ATP5MG and NSF and ATP5PB and ATP5MC3 and ATP5ME and ATP5PF and ATP5MF) or (ATP5PD and ATP5MG and NSF and ATP5PB and ATP5MC2 and ATP5ME and ATP5PF and ATP5MF) or (ATP5PD and ATP5MG and NSF and ATP5PB and ATP5MC2 and ATP5ME and ATP5PF and ATP5MF) or (ATP5PD and ATP5MG and NSF and ATP5PB and ATP5MC2 and ATP5ME and ATP5PF and ATP5MF) or (ATP5PD and ATP5MG and NSF and ATP5PB and ATP5MC1 and ATP5ME and ATP5PF and ATP5MF) or (ATP5PD and ATP5MG and NSF and ATP5PB and ATP5MC3 and ATP5ME and ATP5PF and ATP5MF) or (ATP5PD and ATP5MG and NSF and ATP5PB and ATP5MC3 and ATP5ME and ATP5PF and ATP5MF) or (ATP5PD and ATP5MG and NSF and ATP5PB and ATP5MC2 and ATP5ME and ATP5PF and ATP5MF) or (ATP5PD and ATP5MG and NSF and ATP5PB and ATP5MC3 and ATP5ME and ATP5PF and ATP5MF) or (ATP5PD and ATP5MG and NSF and ATP5PB and ATP5MC3 and ATP5ME and ATP5PF and ATP5MF) or (ATP5PD and ATP5MG and NSF and ATP5PB and ATP5MC1 and ATP5ME and ATP5PF and ATP5MF) or (ATP5PD and ATP5MG and NSF and ATP5PB and ATP5MC3 and ATP5ME and ATP5PF and ATP5MF) or (ATP5PD and ATP5MG and NSF and ATP5PB and ATP5MC3 and ATP5ME and ATP5PF and ATP5MF) or (ATP5PD and ATP5MG and NSF and ATP5PB and ATP5MC1 and ATP5ME and ATP5PF and ATP5MF) or (ATP5PD and ATP5MG and NSF and ATP5PB and ATP5MC3 and ATP5ME and ATP5PF and ATP5MF) or (ATP5PD and ATP5MG and NSF and ATP5PB and ATP5MC2 and ATP5ME and ATP5PF and ATP5MF) or (ATP5PD and ATP5MG and NSF and ATP5PB and ATP5MC2 and ATP5ME and ATP5PF and ATP5MF) or (ATP5PD and ATP5MG and NSF and ATP5PB and ATP5MC2 and ATP5ME and ATP5PF and ATP5MF) or (ATP5PD and ATP5MG and NSF and ATP5PB and ATP5MC1 and ATP5ME and ATP5PF and ATP5MF) or (ATP5PD and ATP5MG and NSF and ATP5PB and ATP5MC2 and ATP5ME and ATP5PF and ATP5MF) or (ATP5PD and ATP5MG and NSF and ATP5PB and ATP5MC3 and ATP5ME and ATP5PF and ATP5MF) or (ATP5PD and ATP5MG and NSF and ATP5PB and ATP5MC1 and ATP5ME and ATP5PF and ATP5MF) or (ATP5PD and ATP5MG and NSF and ATP5PB and ATP5MC3 and ATP5ME and ATP5PF and ATP5MF) or (ATP5PD and ATP5MG and NSF and ATP5PB and ATP5MC3 and ATP5ME and ATP5PF and ATP5MF) or (ATP5PD and ATP5MG and NSF and ATP5PB and ATP5MC1 and ATP5ME and ATP5PF and ATP5MF) or (ATP5PD and ATP5MG and NSF and ATP5PB and ATP5MC1 and ATP5ME and ATP5PF and ATP5MF) or (ATP5PD and ATP5MG and NSF and ATP5PB and ATP5MC3 and ATP5ME and ATP5PF and ATP5MF) or (ATP5PD and ATP5MG and NSF and ATP5PB and ATP5MC3 and ATP5ME and ATP5PF and ATP5MF) or (ATP5PD and ATP5MG and NSF and ATP5PB and ATP5MC2 and ATP5ME and ATP5PF and ATP5MF) or (ATP5PD and ATP5MG and NSF and ATP5PB and ATP5MC1 and ATP5ME and ATP5PF and ATP5MF) or (ATP5PD and ATP5MG and NSF and ATP5PB and ATP5MC2 and ATP5ME and ATP5PF and ATP5MF) or (ATP5PD and ATP5MG and NSF and ATP5PB and ATP5MC3 and ATP5ME and ATP5PF and ATP5MF) or (ATP5PD and ATP5MG and NSF and ATP5PB and ATP5MC3 and ATP5ME and ATP5PF and ATP5MF) or (ATP5PD and ATP5MG and NSF and ATP5PB and ATP5MC1 and ATP5ME and ATP5PF and ATP5MF) or (ATP5PD and ATP5MG and NSF and ATP5PB and ATP5MC1 and ATP5ME and ATP5PF and ATP5MF) or (ATP5PD and ATP5MG and NSF and ATP5PB and ATP5MC3 and ATP5ME and ATP5PF and ATP5MF) or (ATP5PD and ATP5MG and NSF and ATP5PB and ATP5MC2 and ATP5ME and ATP5PF and ATP5MF) or (ATP5PD and ATP5MG and NSF and ATP5PB and ATP5MC3 and ATP5ME and ATP5PF and ATP5MF) or (ATP5PD and ATP5MG and NSF and ATP5PB and ATP5MC3 and ATP5ME and ATP5PF and ATP5MF) or (ATP5PD and ATP5MG and NSF and ATP5PB and ATP5MC1 and ATP5ME and ATP5PF and ATP5MF) or (ATP5PD and ATP5MG and NSF and ATP5PB and ATP5MC3 and ATP5ME and ATP5PF and ATP5MF) or (ATP5PD and ATP5MG and NSF and ATP5PB and ATP5MC3 and ATP5ME and ATP5PF and ATP5MF) or (ATP5PD and ATP5MG and NSF and ATP5PB and ATP5MC1 and ATP5ME and ATP5PF and ATP5MF) or (ATP5PD and ATP5MG and NSF and ATP5PB and ATP5MC2 and ATP5ME and ATP5PF and ATP5MF) or (ATP5PD and ATP5MG and NSF and ATP5PB and ATP5MC3 and ATP5ME and ATP5PF and ATP5MF) or (ATP5PD and ATP5MG and NSF and ATP5PB and ATP5MC3 and ATP5ME and ATP5PF and ATP5MF) or (ATP5PD and ATP5MG and NSF and ATP5PB and ATP5MC3 and ATP5ME and ATP5PF and ATP5MF) or (ATP5PD and ATP5MG and NSF and ATP5PB and ATP5MC1 and ATP5ME and ATP5PF and ATP5MF) or (ATP5PD and ATP5MG and NSF and ATP5PB and ATP5MC3 and ATP5ME and ATP5PF and ATP5MF) or (ATP5PD and ATP5MG and NSF and ATP5PB and ATP5MC1 and ATP5ME and ATP5PF and ATP5MF) or (ATP5PD and ATP5MG and NSF and ATP5PB and ATP5MC3 and ATP5ME and ATP5PF and ATP5MF) or (ATP5PD and ATP5MG and NSF and ATP5PB and ATP5MC2 and ATP5ME and ATP5PF and ATP5MF) or (ATP5PD and ATP5MG and NSF and ATP5PB and ATP5MC1 and ATP5ME and ATP5PF and ATP5MF)

4. cytochrome c oxidase, mitochondrial Complex IV (CYOOm3)
   O2 [mitochondrion] + 7.92 H+ [mitochondrion] + 4 Ferrocytochrome C [mitochondrion] → 1.96 H2O [mitochondrion] + 4 Ferricytochrome c [mitochondrion] + 4 h(c) [cytosol] + 0.02 Superoxide anion [mitochondrion]
   Genes: MT-CO1 and MT-CO2 and MT-CO3 and COX4I1 and COX4I2 and COX5A and COX5B and COX6A1 and COX6A2 and COX6B1 and COX6B2 and COX6C and COX7A1 and COX7A2 and COX7A2L and COX7B and COX7B2 and COX7C and COX8A and COX8C Closed in the default model.

5. inorganic diphosphatase (PPAm), EC 3.6.1.1
   H2O + Diphosphate → H+ + 2 Phosphate  (mitochondrion)
   Genes: PPA2 or PPA2 or PPA2 or PPA2